acAMD-2_SEED_model (celawson87/reverseEcology): Glycolysis / Gluconeogenesis
Organism: an organism or community that the file does not name
11 reactions and 14 genes.
The model file names no subsystems; reactions are grouped by the subsystem or pathway that their identifiers have in BiGG, VMH, KEGG or MetaCyc, so a group may be only a fragment of its pathway.

1. 2-Phospho-D-glycerate hydro-lyase, EC 4.2.1.11
   2-Phospho-D-glycerate <=> H2O + Phosphoenolpyruvate  (cytosol_0)
   Genes: kb|g.261678.CDS.4

2. ATP:pyruvate O2-phosphotransferase, EC 2.7.1.40
   ATP + Pyruvate <=> Phosphoenolpyruvate + ADP  (cytosol_0)
   Genes: kb|g.261678.CDS.234

3. Acetaldehyde:NAD+ oxidoreductase, EC 1.2.1.3
   H2O + NAD + Acetaldehyde => 2 H+ + NADH + Acetate  (cytosol_0)
   Genes: kb|g.261678.CDS.849 or kb|g.261678.CDS.744 or kb|g.261678.CDS.740

4. Acetate:CoA ligase (AMP-forming), EC 6.2.1.1
   H+ + ATP + Acetate + CoA <=> AMP + PPi + Acetyl-CoA  (cytosol_0)
   Genes: kb|g.261678.CDS.545

5. (S)-Lactate:NAD+ oxidoreductase, EC 1.1.1.27
   L-Lactate + NAD <=> H+ + Pyruvate + NADH  (cytosol_0)
   Genes: kb|g.261678.CDS.766

6. pyruvate:thiamin diphosphate acetaldehydetransferase, EC 2.2.1.6
   H+ + Pyruvate + TPP => 2-Hydroxyethyl-ThPP + CO2  (cytosol_0)
   Genes: (kb|g.261678.CDS.171 and kb|g.261678.CDS.170) or kb|g.261678.CDS.276

7. 2-(alpha-Hydroxyethyl)thiamine diphosphate:lipoamide, EC 1.2.4.1
   Lipoamide + 2-Hydroxyethyl-ThPP <=> S-Acetyldihydrolipoamide + TPP  (cytosol_0)
   Genes: kb|g.261678.CDS.276

8. GTP:oxaloacetate carboxy-lyase (transphosphorylating), EC 4.1.1.32
   H+ + Oxaloacetate + GTP => CO2 + Phosphoenolpyruvate + GDP  (cytosol_0)
   Genes: kb|g.261678.CDS.228

9. D-Glyceraldehyde-3-phosphate:NAD+ oxidoreductase(phosphorylating), EC 1.2.1.13
   Glyceraldehyde3-phosphate + Phosphate + NAD <=> NADH + 1,3-Bisphospho-D-glycerate  (cytosol_0)
   Genes: kb|g.261678.CDS.310

10. ATP:3-phospho-D-glycerate 1-phosphotransferase, EC 2.7.2.3
   H+ + ATP + 3-Phosphoglycerate <=> ADP + 1,3-Bisphospho-D-glycerate  (cytosol_0)
   Genes: kb|g.261678.CDS.309

11. D-Glyceraldehyde-3-phosphate ketol-isomerase, EC 5.3.1.1
   Glyceraldehyde3-phosphate <=> Glycerone-phosphate  (cytosol_0)
   Genes: kb|g.261678.CDS.308